phosalacine biosynthesis in an organism or community that the file does not name
Subsystem of ecoli_k12 (kshitijtandon/fisabio-gapseq-workshop), a genome-scale metabolic model of an organism or community that the file does not name. It holds 3 reactions and 1 gene.

reaction | equation | compartment | EC | gene rule | PMID
rxn03501_c0: 1-Carboxyvinyl carboxyphosphonate phosphorylmutase (decarboxylating) | H+ + Carboxyphosphonoenolpyruvate <-> CO2 + (Hydroxyphosphinyl)pyruvate | cytosol | 2.7.8.23 | NP_414865.1 | -
rxn14022_c0: carboxyphosphonopyruvate carboxy-lyase | Carboxyphosphonopyruvate <-> 2 H+ + CO2 + (Hydroxyphosphinyl)pyruvate | cytosol | 2.7.8.23 | NP_414865.1 | -
rxn14060_c0: 1-carboxyvinyl carboxyphosphonate phosphorylmutase | 3 H+ + Carboxyphosphonoenolpyruvate <-> Carboxyphosphonopyruvate | cytosol | 2.7.8.23 | NP_414865.1 | -